Pyrimidine catabolism in Staphylococcus aureus subsp aureus T0131
Subsystem of AGORA2 Staphylococcus aureus subsp aureus T0131, a genome-scale metabolic model of Staphylococcus aureus subsp aureus T0131, version 2.01. It holds 10 reactions and 4 genes.

1. DCMP Deaminase, EC 3.5.4.12
   dCMP + H2O + H+ ⇌ dUMP + Ammonium  (cytosol)
   Genes: SAT0131_RS08260

2. 5-Nucleotidase (dUMP), EC 3.1.3.5, 3.1.3.89
   dUMP + H2O → Deoxyuridine + phosphate  (cytosol)
   Genes: SAT0131_RS00120

3. 5-Nucleotidase (UMP), EC 3.1.3.5
   H2O + UMP → phosphate + Uridine  (cytosol)
   Genes: SAT0131_RS00120

4. Pyrimidine-Nucleoside Phosphorylase (Uracil), EC 2.4.2.2, 2.4.2.3
   phosphate + Uridine ⇌ alpha-D-Ribose 1-phosphate + uracil  (cytosol)
   Genes: SAT0131_RS11440

5. pyrimidine nucleoside phosphorylase cytosine, EC 2.4.2.2
   cytosine + alpha-D-Ribose 1-phosphate ⇌ Cytidine + phosphate  (cytosol)
   Genes: SAT0131_RS11440

6. Cytidine Deaminase, EC 3.5.4.5
   Cytidine + H2O + H+ → Ammonium + Uridine  (cytosol)
   Genes: SAT0131_RS08155

7. 5-Nucleotidase (dCMP), EC 3.1.3.5, 3.1.3.89
   dCMP + H2O → Deoxycytidine + phosphate  (cytosol)
   Genes: SAT0131_RS00120

8. Deoxycytidine Deaminase, EC 3.5.4.5
   Deoxycytidine + H2O + H+ → Deoxyuridine + Ammonium  (cytosol)
   Genes: SAT0131_RS08155

9. 5-Nucleotidase (CMP), EC 3.1.3.5, 3.1.3.91
   CMP + H2O → Cytidine + phosphate  (cytosol)
   Genes: SAT0131_RS00120

10. 5-Nucleotidase (dTMP), EC 3.1.3.35, 3.1.3.5, 3.1.3.89
   dTMP + H2O → phosphate + Thymidine  (cytosol)
   Genes: SAT0131_RS00120

Genes: SAT0131_RS08155, SAT0131_RS08260, SAT0131_RS00120, SAT0131_RS11440